One subsystem of ecMouseGEM (ecModels, model), a genome-scale metabolic model of an organism that the file does not name: 1833 reactions and 190 genes (part 3 of 9).

407. (No7)
   6.1728e-07 prot_Q91X34 [cytosol] + pmet_MA-R01261 [mitochondria] -> CoA [mitochondria] + H+ [mitochondria] + omega-carboxy-trinor-LTB4 [mitochondria]
   Genes: Baat

408. (No2)
   8.0051e-05 prot_Q9EPL9 [cytosol] + pmet_MA-R01253 [mitochondria] -> (18E)-20-oxo-20-CoA-LTB4 [mitochondria] + H2O2 [mitochondria]
   Genes: Acox3

409. (reversible) (arm)
   20-CoA-20-oxo-LTB4 + AMP + PPi -> pmet_MA-R01249_REV  (mitochondria)
   Genes: Acsbg1 or Acsbg2 or Acsl1 or Acsl3 or Acsl4 or Acsl5 or Acsl6 or Meikin or Slc27a2

410. (reversible) (No1)
   4.6296e-05 prot_Q99PU5 [cytosol] + pmet_MA-R01249_REV [mitochondria] -> 20-COOH-LTB4 [mitochondria] + ATP [mitochondria] + CoA [mitochondria]
   Genes: Acsbg1

411. (reversible) (No2)
   4.6296e-05 prot_Q2XU92 [cytosol] + pmet_MA-R01249_REV [mitochondria] -> 20-COOH-LTB4 [mitochondria] + ATP [mitochondria] + CoA [mitochondria]
   Genes: Acsbg2

412. (reversible) (No3)
   4.6296e-05 prot_P41216 [cytosol] + pmet_MA-R01249_REV [mitochondria] -> 20-COOH-LTB4 [mitochondria] + ATP [mitochondria] + CoA [mitochondria]
   Genes: Acsl1

413. (reversible) (No4)
   4.6296e-05 prot_Q9CZW4 [cytosol] + pmet_MA-R01249_REV [mitochondria] -> 20-COOH-LTB4 [mitochondria] + ATP [mitochondria] + CoA [mitochondria]
   Genes: Acsl3

414. (reversible) (No5)
   4.6296e-05 prot_Q9QUJ7 [cytosol] + pmet_MA-R01249_REV [mitochondria] -> 20-COOH-LTB4 [mitochondria] + ATP [mitochondria] + CoA [mitochondria]
   Genes: Acsl4

415. (reversible) (No6)
   4.6296e-05 prot_Q8JZR0 [cytosol] + pmet_MA-R01249_REV [mitochondria] -> 20-COOH-LTB4 [mitochondria] + ATP [mitochondria] + CoA [mitochondria]
   Genes: Acsl5

416. (reversible) (No7)
   4.6296e-05 prot_Q91WC3 [cytosol] + pmet_MA-R01249_REV [mitochondria] -> 20-COOH-LTB4 [mitochondria] + ATP [mitochondria] + CoA [mitochondria]
   Genes: Acsl6

417. (reversible) (No8)
   4.6296e-05 prot_Q5F2C3 [cytosol] + pmet_MA-R01249_REV [mitochondria] -> 20-COOH-LTB4 [mitochondria] + ATP [mitochondria] + CoA [mitochondria]
   Genes: Meikin

418. (reversible) (No9)
   4.6296e-05 prot_O35488 [cytosol] + pmet_MA-R01249_REV [mitochondria] -> 20-COOH-LTB4 [mitochondria] + ATP [mitochondria] + CoA [mitochondria]
   Genes: Slc27a2

419. (No2)
   4.6296e-05 prot_Q2XU92 [cytosol] + pmet_MA-R01249 [mitochondria] -> 20-CoA-20-oxo-LTB4 [mitochondria] + AMP [mitochondria] + PPi [mitochondria]
   Genes: Acsbg2

420. (No3)
   4.6296e-05 prot_P41216 [cytosol] + pmet_MA-R01249 [mitochondria] -> 20-CoA-20-oxo-LTB4 [mitochondria] + AMP [mitochondria] + PPi [mitochondria]
   Genes: Acsl1

421. (No4)
   4.6296e-05 prot_Q9CZW4 [cytosol] + pmet_MA-R01249 [mitochondria] -> 20-CoA-20-oxo-LTB4 [mitochondria] + AMP [mitochondria] + PPi [mitochondria]
   Genes: Acsl3

422. (No5)
   4.6296e-05 prot_Q9QUJ7 [cytosol] + pmet_MA-R01249 [mitochondria] -> 20-CoA-20-oxo-LTB4 [mitochondria] + AMP [mitochondria] + PPi [mitochondria]
   Genes: Acsl4

423. (No6)
   4.6296e-05 prot_Q8JZR0 [cytosol] + pmet_MA-R01249 [mitochondria] -> 20-CoA-20-oxo-LTB4 [mitochondria] + AMP [mitochondria] + PPi [mitochondria]
   Genes: Acsl5

424. (No7)
   4.6296e-05 prot_Q91WC3 [cytosol] + pmet_MA-R01249 [mitochondria] -> 20-CoA-20-oxo-LTB4 [mitochondria] + AMP [mitochondria] + PPi [mitochondria]
   Genes: Acsl6

425. (No8)
   4.6296e-05 prot_Q5F2C3 [cytosol] + pmet_MA-R01249 [mitochondria] -> 20-CoA-20-oxo-LTB4 [mitochondria] + AMP [mitochondria] + PPi [mitochondria]
   Genes: Meikin

426. (No9)
   4.6296e-05 prot_O35488 [cytosol] + pmet_MA-R01249 [mitochondria] -> 20-CoA-20-oxo-LTB4 [mitochondria] + AMP [mitochondria] + PPi [mitochondria]
   Genes: Slc27a2

427. (reversible) (No2)
   7.9365e-05 prot_P47738 [cytosol] + pmet_MA-R01133_REV [mitochondria] -> 20-COOH-LTB4 [mitochondria] + 2 H+ [mitochondria] + NADH [mitochondria]
   Genes: Aldh2

428. (reversible) (No3)
   7.9365e-05 prot_P47740 [cytosol] + pmet_MA-R01133_REV [mitochondria] -> 20-COOH-LTB4 [mitochondria] + 2 H+ [mitochondria] + NADH [mitochondria]
   Genes: Aldh3a2

429. (reversible) (No4)
   7.9365e-05 prot_Q9DBF1 [cytosol] + pmet_MA-R01133_REV [mitochondria] -> 20-COOH-LTB4 [mitochondria] + 2 H+ [mitochondria] + NADH [mitochondria]
   Genes: Aldh7a1

430. (reversible) (No5)
   7.9365e-05 prot_Q9JLJ2 [cytosol] + pmet_MA-R01133_REV [mitochondria] -> 20-COOH-LTB4 [mitochondria] + 2 H+ [mitochondria] + NADH [mitochondria]
   Genes: Aldh9a1

431. (No2)
   0.013889 prot_Q9QYY9 [cytosol] + pmet_MA-R01130 [mitochondria] -> 20-oxo-LTB4 [mitochondria] + H+ [mitochondria] + NADH [mitochondria]
   Genes: Adh4

432. (No3)
   0.00011111 prot_P28474 [cytosol] + pmet_MA-R01130 [mitochondria] -> 20-oxo-LTB4 [mitochondria] + H+ [mitochondria] + NADH [mitochondria]
   Genes: Adh5

433. (No4)
   0.00038742 prot_Q64437 [cytosol] + pmet_MA-R01130 [mitochondria] -> 20-oxo-LTB4 [mitochondria] + H+ [mitochondria] + NADH [mitochondria]
   Genes: Adh7

434. (No5)
   5.0505e-06 prot_Q8R0N6 [cytosol] + pmet_MA-R01130 [mitochondria] -> 20-oxo-LTB4 [mitochondria] + H+ [mitochondria] + NADH [mitochondria]
   Genes: Adhfe1

435. (No2)
   0.00010808 prot_Q99N16 [cytosol] + pmet_MA-R01127 [mitochondria] -> 20-OH-LTB4 [mitochondria] + H2O [mitochondria] + NADP+ [mitochondria]
   Genes: Cyp4f18

436. (arm)
   H+ + leukotriene B4 + NADPH + O2 -> pmet_MA-R01128  (endoplasmic reticulum)
   Genes: Cyp4f14 or Cyp4f18 or Cyp4f39

437. (No1)
   0.00010808 prot_Q9EP75 [cytosol] + pmet_MA-R01128 [endoplasmic reticulum] -> 20-OH-LTB4 [endoplasmic reticulum] + H2O [endoplasmic reticulum] + NADP+ [endoplasmic reticulum]
   Genes: Cyp4f14

438. (arm)
   20-OH-LTB4 + NAD+ -> pmet_MA-R01131  (endoplasmic reticulum)
   Genes: Adh1 or Adh4 or Adh5 or Adh6b or Adh7 or Adhfe1

439. (No1)
   0.00038742 prot_P00329 [cytosol] + pmet_MA-R01131 [endoplasmic reticulum] -> 20-oxo-LTB4 [endoplasmic reticulum] + H+ [endoplasmic reticulum] + NADH [endoplasmic reticulum]
   Genes: Adh1

440. (reversible)
   20-oxo-LTB4 + H2O -> 20-dihydroxy-LTB4  (endoplasmic reticulum)

441. MA-R01136
   20-dihydroxy-LTB4 -> 20-oxo-LTB4 + H2O  (endoplasmic reticulum)

442. (reversible) (arm)
   20-oxo-LTB4 + H+ + NADH -> pmet_MA-R01131_REV  (endoplasmic reticulum)
   Genes: Adh1 or Adh4 or Adh5 or Adh6b or Adh7 or Adhfe1

443. (reversible) (No1)
   1.292e-06 prot_P00329 [cytosol] + pmet_MA-R01131_REV [endoplasmic reticulum] -> 20-OH-LTB4 [endoplasmic reticulum] + NAD+ [endoplasmic reticulum]
   Genes: Adh1

444. (arm)
   20-OH-LTB4 + H+ + NADPH + O2 -> pmet_MA-R01138  (endoplasmic reticulum)
   Genes: Cyp4f14 or Cyp4f18 or Cyp4f39

445. (No1)
   0.00010808 prot_Q9EP75 [cytosol] + pmet_MA-R01138 [endoplasmic reticulum] -> 20-dihydroxy-LTB4 [endoplasmic reticulum] + H2O [endoplasmic reticulum] + NADP+ [endoplasmic reticulum]
   Genes: Cyp4f14

446. (arm)
   20-dihydroxy-LTB4 + H+ + NADPH + O2 -> pmet_MA-R01140  (endoplasmic reticulum)
   Genes: Cyp4f14 or Cyp4f18 or Cyp4f39

447. (No1)
   0.00010808 prot_Q9EP75 [cytosol] + pmet_MA-R01140 [endoplasmic reticulum] -> 20-trihydroxy-LTB4 [endoplasmic reticulum] + H2O [endoplasmic reticulum] + NADP+ [endoplasmic reticulum]
   Genes: Cyp4f14

448. (reversible)
   20-trihydroxy-LTB4 -> 20-COOH-LTB4 + H+ + H2O  (endoplasmic reticulum)

449. MA-R01142
   20-COOH-LTB4 + H+ + H2O -> 20-trihydroxy-LTB4  (endoplasmic reticulum)

450. (arm)
   20-COOH-LTB4 + 2 H+ + NADH -> pmet_MA-R01134  (endoplasmic reticulum)
   Genes: Aldh1b1 or Aldh2 or Aldh3a2 or Aldh7a1 or Aldh9a1

451. (No1)
   4.1152e-06 prot_Q9CZS1 [cytosol] + pmet_MA-R01134 [endoplasmic reticulum] -> 20-oxo-LTB4 [endoplasmic reticulum] + H2O [endoplasmic reticulum] + NAD+ [endoplasmic reticulum]
   Genes: Aldh1b1

452. (reversible) (arm)
   20-oxo-LTB4 + H2O + NAD+ -> pmet_MA-R01134_REV  (endoplasmic reticulum)
   Genes: Aldh1b1 or Aldh2 or Aldh3a2 or Aldh7a1 or Aldh9a1

453. (reversible) (No1)
   7.9365e-05 prot_Q9CZS1 [cytosol] + pmet_MA-R01134_REV [endoplasmic reticulum] -> 20-COOH-LTB4 [endoplasmic reticulum] + 2 H+ [endoplasmic reticulum] + NADH [endoplasmic reticulum]
   Genes: Aldh1b1

454. (arm)
   20-COOH-LTB4 + ATP + CoA -> pmet_MA-R01250  (endoplasmic reticulum)
   Genes: Acsbg1 or Acsbg2 or Acsl1 or Acsl3 or Acsl4 or Acsl5 or Acsl6 or Meikin or Slc27a2

455. (No1)
   4.6296e-05 prot_Q99PU5 [cytosol] + pmet_MA-R01250 [endoplasmic reticulum] -> 20-CoA-20-oxo-LTB4 [endoplasmic reticulum] + AMP [endoplasmic reticulum] + PPi [endoplasmic reticulum]
   Genes: Acsbg1

456. (reversible) (arm)
   20-CoA-20-oxo-LTB4 + AMP + PPi -> pmet_MA-R01250_REV  (endoplasmic reticulum)
   Genes: Acsbg1 or Acsbg2 or Acsl1 or Acsl3 or Acsl4 or Acsl5 or Acsl6 or Meikin or Slc27a2

457. (reversible) (No1)
   4.6296e-05 prot_Q99PU5 [cytosol] + pmet_MA-R01250_REV [endoplasmic reticulum] -> 20-COOH-LTB4 [endoplasmic reticulum] + ATP [endoplasmic reticulum] + CoA [endoplasmic reticulum]
   Genes: Acsbg1

458. (reversible) (No2)
   4.6296e-05 prot_Q2XU92 [cytosol] + pmet_MA-R01250_REV [endoplasmic reticulum] -> 20-COOH-LTB4 [endoplasmic reticulum] + ATP [endoplasmic reticulum] + CoA [endoplasmic reticulum]
   Genes: Acsbg2

459. (reversible) (No3)
   4.6296e-05 prot_P41216 [cytosol] + pmet_MA-R01250_REV [endoplasmic reticulum] -> 20-COOH-LTB4 [endoplasmic reticulum] + ATP [endoplasmic reticulum] + CoA [endoplasmic reticulum]
   Genes: Acsl1

460. (reversible) (No4)
   4.6296e-05 prot_Q9CZW4 [cytosol] + pmet_MA-R01250_REV [endoplasmic reticulum] -> 20-COOH-LTB4 [endoplasmic reticulum] + ATP [endoplasmic reticulum] + CoA [endoplasmic reticulum]
   Genes: Acsl3

461. (reversible) (No5)
   4.6296e-05 prot_Q9QUJ7 [cytosol] + pmet_MA-R01250_REV [endoplasmic reticulum] -> 20-COOH-LTB4 [endoplasmic reticulum] + ATP [endoplasmic reticulum] + CoA [endoplasmic reticulum]
   Genes: Acsl4

462. (reversible) (No6)
   4.6296e-05 prot_Q8JZR0 [cytosol] + pmet_MA-R01250_REV [endoplasmic reticulum] -> 20-COOH-LTB4 [endoplasmic reticulum] + ATP [endoplasmic reticulum] + CoA [endoplasmic reticulum]
   Genes: Acsl5

463. (reversible) (No7)
   4.6296e-05 prot_Q91WC3 [cytosol] + pmet_MA-R01250_REV [endoplasmic reticulum] -> 20-COOH-LTB4 [endoplasmic reticulum] + ATP [endoplasmic reticulum] + CoA [endoplasmic reticulum]
   Genes: Acsl6

464. (reversible) (No8)
   4.6296e-05 prot_Q5F2C3 [cytosol] + pmet_MA-R01250_REV [endoplasmic reticulum] -> 20-COOH-LTB4 [endoplasmic reticulum] + ATP [endoplasmic reticulum] + CoA [endoplasmic reticulum]
   Genes: Meikin

465. (reversible) (No9)
   4.6296e-05 prot_O35488 [cytosol] + pmet_MA-R01250_REV [endoplasmic reticulum] -> 20-COOH-LTB4 [endoplasmic reticulum] + ATP [endoplasmic reticulum] + CoA [endoplasmic reticulum]
   Genes: Slc27a2

466. (No2)
   4.6296e-05 prot_Q2XU92 [cytosol] + pmet_MA-R01250 [endoplasmic reticulum] -> 20-CoA-20-oxo-LTB4 [endoplasmic reticulum] + AMP [endoplasmic reticulum] + PPi [endoplasmic reticulum]
   Genes: Acsbg2

467. (No3)
   4.6296e-05 prot_P41216 [cytosol] + pmet_MA-R01250 [endoplasmic reticulum] -> 20-CoA-20-oxo-LTB4 [endoplasmic reticulum] + AMP [endoplasmic reticulum] + PPi [endoplasmic reticulum]
   Genes: Acsl1

468. (No4)
   4.6296e-05 prot_Q9CZW4 [cytosol] + pmet_MA-R01250 [endoplasmic reticulum] -> 20-CoA-20-oxo-LTB4 [endoplasmic reticulum] + AMP [endoplasmic reticulum] + PPi [endoplasmic reticulum]
   Genes: Acsl3

469. (No5)
   4.6296e-05 prot_Q9QUJ7 [cytosol] + pmet_MA-R01250 [endoplasmic reticulum] -> 20-CoA-20-oxo-LTB4 [endoplasmic reticulum] + AMP [endoplasmic reticulum] + PPi [endoplasmic reticulum]
   Genes: Acsl4

470. (No6)
   4.6296e-05 prot_Q8JZR0 [cytosol] + pmet_MA-R01250 [endoplasmic reticulum] -> 20-CoA-20-oxo-LTB4 [endoplasmic reticulum] + AMP [endoplasmic reticulum] + PPi [endoplasmic reticulum]
   Genes: Acsl5

471. (No7)
   4.6296e-05 prot_Q91WC3 [cytosol] + pmet_MA-R01250 [endoplasmic reticulum] -> 20-CoA-20-oxo-LTB4 [endoplasmic reticulum] + AMP [endoplasmic reticulum] + PPi [endoplasmic reticulum]
   Genes: Acsl6

472. (No8)
   4.6296e-05 prot_Q5F2C3 [cytosol] + pmet_MA-R01250 [endoplasmic reticulum] -> 20-CoA-20-oxo-LTB4 [endoplasmic reticulum] + AMP [endoplasmic reticulum] + PPi [endoplasmic reticulum]
   Genes: Meikin

473. (No9)
   4.6296e-05 prot_O35488 [cytosol] + pmet_MA-R01250 [endoplasmic reticulum] -> 20-CoA-20-oxo-LTB4 [endoplasmic reticulum] + AMP [endoplasmic reticulum] + PPi [endoplasmic reticulum]
   Genes: Slc27a2

474. (reversible) (No2)
   7.9365e-05 prot_P47738 [cytosol] + pmet_MA-R01134_REV [endoplasmic reticulum] -> 20-COOH-LTB4 [endoplasmic reticulum] + 2 H+ [endoplasmic reticulum] + NADH [endoplasmic reticulum]
   Genes: Aldh2

475. (reversible) (No3)
   7.9365e-05 prot_P47740 [cytosol] + pmet_MA-R01134_REV [endoplasmic reticulum] -> 20-COOH-LTB4 [endoplasmic reticulum] + 2 H+ [endoplasmic reticulum] + NADH [endoplasmic reticulum]
   Genes: Aldh3a2

476. (reversible) (No4)
   7.9365e-05 prot_Q9DBF1 [cytosol] + pmet_MA-R01134_REV [endoplasmic reticulum] -> 20-COOH-LTB4 [endoplasmic reticulum] + 2 H+ [endoplasmic reticulum] + NADH [endoplasmic reticulum]
   Genes: Aldh7a1

477. (reversible) (No5)
   7.9365e-05 prot_Q9JLJ2 [cytosol] + pmet_MA-R01134_REV [endoplasmic reticulum] -> 20-COOH-LTB4 [endoplasmic reticulum] + 2 H+ [endoplasmic reticulum] + NADH [endoplasmic reticulum]
   Genes: Aldh9a1

478. (No2)
   4.1152e-06 prot_P47738 [cytosol] + pmet_MA-R01134 [endoplasmic reticulum] -> 20-oxo-LTB4 [endoplasmic reticulum] + H2O [endoplasmic reticulum] + NAD+ [endoplasmic reticulum]
   Genes: Aldh2

479. (No3)
   4.1152e-06 prot_P47740 [cytosol] + pmet_MA-R01134 [endoplasmic reticulum] -> 20-oxo-LTB4 [endoplasmic reticulum] + H2O [endoplasmic reticulum] + NAD+ [endoplasmic reticulum]
   Genes: Aldh3a2

480. (No4)
   4.1152e-06 prot_Q9DBF1 [cytosol] + pmet_MA-R01134 [endoplasmic reticulum] -> 20-oxo-LTB4 [endoplasmic reticulum] + H2O [endoplasmic reticulum] + NAD+ [endoplasmic reticulum]
   Genes: Aldh7a1

481. (No5)
   4.1152e-06 prot_Q9JLJ2 [cytosol] + pmet_MA-R01134 [endoplasmic reticulum] -> 20-oxo-LTB4 [endoplasmic reticulum] + H2O [endoplasmic reticulum] + NAD+ [endoplasmic reticulum]
   Genes: Aldh9a1

482. (No2)
   0.00010808 prot_Q99N16 [cytosol] + pmet_MA-R01140 [endoplasmic reticulum] -> 20-trihydroxy-LTB4 [endoplasmic reticulum] + H2O [endoplasmic reticulum] + NADP+ [endoplasmic reticulum]
   Genes: Cyp4f18

483. (No2)
   0.00010808 prot_Q99N16 [cytosol] + pmet_MA-R01138 [endoplasmic reticulum] -> 20-dihydroxy-LTB4 [endoplasmic reticulum] + H2O [endoplasmic reticulum] + NADP+ [endoplasmic reticulum]
   Genes: Cyp4f18

484. (reversible) (No2)
   0.013889 prot_Q9QYY9 [cytosol] + pmet_MA-R01131_REV [endoplasmic reticulum] -> 20-OH-LTB4 [endoplasmic reticulum] + NAD+ [endoplasmic reticulum]
   Genes: Adh4

485. (reversible) (No3)
   8.0515e-06 prot_P28474 [cytosol] + pmet_MA-R01131_REV [endoplasmic reticulum] -> 20-OH-LTB4 [endoplasmic reticulum] + NAD+ [endoplasmic reticulum]
   Genes: Adh5

486. (reversible) (No4)
   1.292e-06 prot_Q64437 [cytosol] + pmet_MA-R01131_REV [endoplasmic reticulum] -> 20-OH-LTB4 [endoplasmic reticulum] + NAD+ [endoplasmic reticulum]
   Genes: Adh7

487. (reversible) (No5)
   6.7751e-06 prot_Q8R0N6 [cytosol] + pmet_MA-R01131_REV [endoplasmic reticulum] -> 20-OH-LTB4 [endoplasmic reticulum] + NAD+ [endoplasmic reticulum]
   Genes: Adhfe1

488. (No2)
   0.013889 prot_Q9QYY9 [cytosol] + pmet_MA-R01131 [endoplasmic reticulum] -> 20-oxo-LTB4 [endoplasmic reticulum] + H+ [endoplasmic reticulum] + NADH [endoplasmic reticulum]
   Genes: Adh4

489. (No3)
   0.00011111 prot_P28474 [cytosol] + pmet_MA-R01131 [endoplasmic reticulum] -> 20-oxo-LTB4 [endoplasmic reticulum] + H+ [endoplasmic reticulum] + NADH [endoplasmic reticulum]
   Genes: Adh5

490. (No4)
   0.00038742 prot_Q64437 [cytosol] + pmet_MA-R01131 [endoplasmic reticulum] -> 20-oxo-LTB4 [endoplasmic reticulum] + H+ [endoplasmic reticulum] + NADH [endoplasmic reticulum]
   Genes: Adh7

491. (No5)
   5.0505e-06 prot_Q8R0N6 [cytosol] + pmet_MA-R01131 [endoplasmic reticulum] -> 20-oxo-LTB4 [endoplasmic reticulum] + H+ [endoplasmic reticulum] + NADH [endoplasmic reticulum]
   Genes: Adhfe1

492. (No2)
   0.00010808 prot_Q99N16 [cytosol] + pmet_MA-R01128 [endoplasmic reticulum] -> 20-OH-LTB4 [endoplasmic reticulum] + H2O [endoplasmic reticulum] + NADP+ [endoplasmic reticulum]
   Genes: Cyp4f18

493. (arm)
   20-COOH-10,11-dihydro-LTB4 + NADP+ -> pmet_MA-R01245  (mitochondria)
   Genes: Cbr1 or Cbr3 or Dhrs4

494. (No1)
   1.1292e-06 prot_P48758 [cytosol] + pmet_MA-R01245 [mitochondria] -> 20-COOH-LTB4 [mitochondria] + H+ [mitochondria] + NADPH [mitochondria]
   Genes: Cbr1

495. (No2)
   1.1292e-06 prot_Q8K354 [cytosol] + pmet_MA-R01245 [mitochondria] -> 20-COOH-LTB4 [mitochondria] + H+ [mitochondria] + NADPH [mitochondria]
   Genes: Cbr3

496. (No3)
   1.1292e-06 prot_Q99LB2 [cytosol] + pmet_MA-R01245 [mitochondria] -> 20-COOH-LTB4 [mitochondria] + H+ [mitochondria] + NADPH [mitochondria]
   Genes: Dhrs4

497. (arm)
   20-COOH-10,11-dihydro-LTB4 + NADP+ -> pmet_MA-R01246  (peroxisome)
   Genes: Cbr1 or Cbr3 or Dhrs4

498. (No1)
   1.1292e-06 prot_P48758 [cytosol] + pmet_MA-R01246 [peroxisome] -> 20-COOH-LTB4 [peroxisome] + H+ [peroxisome] + NADPH [peroxisome]
   Genes: Cbr1

499. (arm)
   20-COOH-LTB4 + ATP + CoA -> pmet_MA-R01251  (peroxisome)
   Genes: Acsbg1 or Acsbg2 or Acsl1 or Acsl3 or Acsl4 or Acsl5 or Acsl6 or Meikin or Slc27a2

500. (No1)
   4.6296e-05 prot_Q99PU5 [cytosol] + pmet_MA-R01251 [peroxisome] -> 20-CoA-20-oxo-LTB4 [peroxisome] + AMP [peroxisome] + PPi [peroxisome]
   Genes: Acsbg1

501. (arm)
   20-CoA-20-oxo-LTB4 + O2 -> pmet_MA-R01254  (peroxisome)
   Genes: Acox1 or Acox3

502. (No1)
   8.0051e-05 prot_Q9R0H0 [cytosol] + pmet_MA-R01254 [peroxisome] -> (18E)-20-oxo-20-CoA-LTB4 [peroxisome] + H2O2 [peroxisome]
   Genes: Acox1

503. (No1)
   (18E)-20-oxo-20-CoA-LTB4 [peroxisome] + H2O [peroxisome] + 4.9017e-08 prot_Q8BMS1 [cytosol] + 4.9017e-08 prot_Q9DBM2 [cytosol] + 4.9017e-08 prot_P42125 [cytosol] + 4.9017e-08 prot_Q9WUR2 [cytosol] -> 20-CoA-20-oxo-18r-hydroxy-LTB4 [peroxisome]
   Genes: Eci1 and Eci2 and Ehhadh and Hadha

504. (arm)
   20-CoA-20-oxo-18r-hydroxy-LTB4 + NAD+ -> pmet_MA-R01258  (peroxisome)
   Genes: (Acaa1a and Ehhadh and Hsd17b4) or (Acaa1b and Ehhadh and Hsd17b4)

505. (No1)
   1.5288e-07 prot_Q9DBM2 [cytosol] + 1.5288e-07 prot_P51660 [cytosol] + 1.5288e-07 prot_Q921H8 [cytosol] + pmet_MA-R01258 [peroxisome] -> 18,20-dioxo-20-CoA-LTB4 [peroxisome] + H+ [peroxisome] + NADH [peroxisome]
   Genes: Acaa1a and Ehhadh and Hsd17b4

506. (arm)
   18,20-dioxo-20-CoA-LTB4 + CoA -> pmet_MA-R01260  (peroxisome)
   Genes: (Acaa1a and Myo5b) or (Acaa1b and Myo5b)

507. (No1)
   1.8769e-05 prot_Q921H8 [cytosol] + 1.8769e-05 prot_P21271 [cytosol] + pmet_MA-R01260 [peroxisome] -> 18-CoA-18-oxo-dinor-LTB4 [peroxisome] + acetyl-CoA [peroxisome]
   Genes: Acaa1a and Myo5b

508. (arm)
   18-CoA-18-oxo-dinor-LTB4 + H2O -> pmet_MA-R01262  (peroxisome)
   Genes: Acot1 or Acot2 or Acot3 or Acot4 or Acot6 or Acot7 or Baat

509. (No1)
   6.1728e-07 prot_O55137 [cytosol] + pmet_MA-R01262 [peroxisome] -> CoA [peroxisome] + H+ [peroxisome] + omega-carboxy-trinor-LTB4 [peroxisome]
   Genes: Acot1

510. (No2)
   6.1728e-07 prot_Q9QYR9 [cytosol] + pmet_MA-R01262 [peroxisome] -> CoA [peroxisome] + H+ [peroxisome] + omega-carboxy-trinor-LTB4 [peroxisome]
   Genes: Acot2

511. (No3)
   6.1728e-07 prot_Q9QYR7 [cytosol] + pmet_MA-R01262 [peroxisome] -> CoA [peroxisome] + H+ [peroxisome] + omega-carboxy-trinor-LTB4 [peroxisome]
   Genes: Acot3

512. (No4)
   6.1728e-07 prot_Q8BWN8 [cytosol] + pmet_MA-R01262 [peroxisome] -> CoA [peroxisome] + H+ [peroxisome] + omega-carboxy-trinor-LTB4 [peroxisome]
   Genes: Acot4

513. (No5)
   6.1728e-07 prot_Q32Q92 [cytosol] + pmet_MA-R01262 [peroxisome] -> CoA [peroxisome] + H+ [peroxisome] + omega-carboxy-trinor-LTB4 [peroxisome]
   Genes: Acot6

514. (No6)
   6.1728e-07 prot_Q91V12 [cytosol] + pmet_MA-R01262 [peroxisome] -> CoA [peroxisome] + H+ [peroxisome] + omega-carboxy-trinor-LTB4 [peroxisome]
   Genes: Acot7

515. (No7)
   6.1728e-07 prot_Q91X34 [cytosol] + pmet_MA-R01262 [peroxisome] -> CoA [peroxisome] + H+ [peroxisome] + omega-carboxy-trinor-LTB4 [peroxisome]
   Genes: Baat

516. (No2)
   1.8769e-05 prot_Q8VCH0 [cytosol] + 1.8769e-05 prot_P21271 [cytosol] + pmet_MA-R01260 [peroxisome] -> 18-CoA-18-oxo-dinor-LTB4 [peroxisome] + acetyl-CoA [peroxisome]
   Genes: Acaa1b and Myo5b

517. (No2)
   1.5288e-07 prot_Q9DBM2 [cytosol] + 1.5288e-07 prot_P51660 [cytosol] + 1.5288e-07 prot_Q8VCH0 [cytosol] + pmet_MA-R01258 [peroxisome] -> 18,20-dioxo-20-CoA-LTB4 [peroxisome] + H+ [peroxisome] + NADH [peroxisome]
   Genes: Acaa1b and Ehhadh and Hsd17b4

518. (No2)
   8.0051e-05 prot_Q9EPL9 [cytosol] + pmet_MA-R01254 [peroxisome] -> (18E)-20-oxo-20-CoA-LTB4 [peroxisome] + H2O2 [peroxisome]
   Genes: Acox3

519. (reversible) (arm)
   20-CoA-20-oxo-LTB4 + AMP + PPi -> pmet_MA-R01251_REV  (peroxisome)
   Genes: Acsbg1 or Acsbg2 or Acsl1 or Acsl3 or Acsl4 or Acsl5 or Acsl6 or Meikin or Slc27a2

520. (reversible) (No1)
   4.6296e-05 prot_Q99PU5 [cytosol] + pmet_MA-R01251_REV [peroxisome] -> 20-COOH-LTB4 [peroxisome] + ATP [peroxisome] + CoA [peroxisome]
   Genes: Acsbg1

521. (reversible) (No2)
   4.6296e-05 prot_Q2XU92 [cytosol] + pmet_MA-R01251_REV [peroxisome] -> 20-COOH-LTB4 [peroxisome] + ATP [peroxisome] + CoA [peroxisome]
   Genes: Acsbg2

522. (reversible) (No3)
   4.6296e-05 prot_P41216 [cytosol] + pmet_MA-R01251_REV [peroxisome] -> 20-COOH-LTB4 [peroxisome] + ATP [peroxisome] + CoA [peroxisome]
   Genes: Acsl1

523. (reversible) (No4)
   4.6296e-05 prot_Q9CZW4 [cytosol] + pmet_MA-R01251_REV [peroxisome] -> 20-COOH-LTB4 [peroxisome] + ATP [peroxisome] + CoA [peroxisome]
   Genes: Acsl3

524. (reversible) (No5)
   4.6296e-05 prot_Q9QUJ7 [cytosol] + pmet_MA-R01251_REV [peroxisome] -> 20-COOH-LTB4 [peroxisome] + ATP [peroxisome] + CoA [peroxisome]
   Genes: Acsl4

525. (reversible) (No6)
   4.6296e-05 prot_Q8JZR0 [cytosol] + pmet_MA-R01251_REV [peroxisome] -> 20-COOH-LTB4 [peroxisome] + ATP [peroxisome] + CoA [peroxisome]
   Genes: Acsl5

526. (reversible) (No7)
   4.6296e-05 prot_Q91WC3 [cytosol] + pmet_MA-R01251_REV [peroxisome] -> 20-COOH-LTB4 [peroxisome] + ATP [peroxisome] + CoA [peroxisome]
   Genes: Acsl6

527. (reversible) (No8)
   4.6296e-05 prot_Q5F2C3 [cytosol] + pmet_MA-R01251_REV [peroxisome] -> 20-COOH-LTB4 [peroxisome] + ATP [peroxisome] + CoA [peroxisome]
   Genes: Meikin

528. (reversible) (No9)
   4.6296e-05 prot_O35488 [cytosol] + pmet_MA-R01251_REV [peroxisome] -> 20-COOH-LTB4 [peroxisome] + ATP [peroxisome] + CoA [peroxisome]
   Genes: Slc27a2

529. (No2)
   4.6296e-05 prot_Q2XU92 [cytosol] + pmet_MA-R01251 [peroxisome] -> 20-CoA-20-oxo-LTB4 [peroxisome] + AMP [peroxisome] + PPi [peroxisome]
   Genes: Acsbg2

530. (No3)
   4.6296e-05 prot_P41216 [cytosol] + pmet_MA-R01251 [peroxisome] -> 20-CoA-20-oxo-LTB4 [peroxisome] + AMP [peroxisome] + PPi [peroxisome]
   Genes: Acsl1

531. (No4)
   4.6296e-05 prot_Q9CZW4 [cytosol] + pmet_MA-R01251 [peroxisome] -> 20-CoA-20-oxo-LTB4 [peroxisome] + AMP [peroxisome] + PPi [peroxisome]
   Genes: Acsl3

532. (No5)
   4.6296e-05 prot_Q9QUJ7 [cytosol] + pmet_MA-R01251 [peroxisome] -> 20-CoA-20-oxo-LTB4 [peroxisome] + AMP [peroxisome] + PPi [peroxisome]
   Genes: Acsl4

533. (No6)
   4.6296e-05 prot_Q8JZR0 [cytosol] + pmet_MA-R01251 [peroxisome] -> 20-CoA-20-oxo-LTB4 [peroxisome] + AMP [peroxisome] + PPi [peroxisome]
   Genes: Acsl5

534. (No7)
   4.6296e-05 prot_Q91WC3 [cytosol] + pmet_MA-R01251 [peroxisome] -> 20-CoA-20-oxo-LTB4 [peroxisome] + AMP [peroxisome] + PPi [peroxisome]
   Genes: Acsl6

535. (No8)
   4.6296e-05 prot_Q5F2C3 [cytosol] + pmet_MA-R01251 [peroxisome] -> 20-CoA-20-oxo-LTB4 [peroxisome] + AMP [peroxisome] + PPi [peroxisome]
   Genes: Meikin

536. (No9)
   4.6296e-05 prot_O35488 [cytosol] + pmet_MA-R01251 [peroxisome] -> 20-CoA-20-oxo-LTB4 [peroxisome] + AMP [peroxisome] + PPi [peroxisome]
   Genes: Slc27a2

537. (No2)
   1.1292e-06 prot_Q8K354 [cytosol] + pmet_MA-R01246 [peroxisome] -> 20-COOH-LTB4 [peroxisome] + H+ [peroxisome] + NADPH [peroxisome]
   Genes: Cbr3

538. (No3)
   1.1292e-06 prot_Q99LB2 [cytosol] + pmet_MA-R01246 [peroxisome] -> 20-COOH-LTB4 [peroxisome] + H+ [peroxisome] + NADPH [peroxisome]
   Genes: Dhrs4

539. MA-R01087
   H+ + leukotriene E4 -> 11-trans-LTE4  (cytosol)

540. MA-R01092
   H2O + leukotriene A4 -> 12-epi-LTB4  (cytosol)

541. MA-R01113
   12,20-dioxo-LTB4 + H2O -> 12-oxo-20-dihydroxy-LTB4  (cytosol)

542. (reversible)
   12-oxo-20-dihydroxy-LTB4 -> 12,20-dioxo-LTB4 + H2O  (cytosol)

543. (arm)
   12-oxo-20-dihydroxy-LTB4 + H+ + NADPH + O2 -> pmet_MA-R01111  (cytosol)
   Genes: Cyp4f14 or Cyp4f18 or Cyp4f39

544. (No1)
   0.00010808 prot_Q9EP75 + pmet_MA-R01111 -> 12-oxo-20-trihydroxy-LTB4 + H2O + NADP+  (cytosol)
   Genes: Cyp4f14

545. (reversible)
   12-oxo-20-trihydroxy-LTB4 -> 12-oxo-20-carboxy-LTB4 + H+ + H2O  (cytosol)

546. MA-R01114
   12-oxo-20-carboxy-LTB4 + H+ + H2O -> 12-oxo-20-trihydroxy-LTB4  (cytosol)

547. (reversible) (arm)
   12-oxo-20-carboxy-LTB4 + H+ + NADPH -> pmet_MA-R01116_REV  (cytosol)
   Genes: Cbr1 or Cbr3 or Dhrs4

548. (reversible) (No1)
   1.5518e-06 prot_P48758 + pmet_MA-R01116_REV -> 12-oxo-10,11-dihydro-20-COOH-LTB4 + NADP+  (cytosol)
   Genes: Cbr1

549. (arm)
   12-oxo-10,11-dihydro-20-COOH-LTB4 + NADP+ -> pmet_MA-R01116  (cytosol)
   Genes: Cbr1 or Cbr3 or Dhrs4

550. (No1)
   1.1292e-06 prot_P48758 + pmet_MA-R01116 -> 12-oxo-20-carboxy-LTB4 + H+ + NADPH  (cytosol)
   Genes: Cbr1

551. (No2)
   1.1292e-06 prot_Q8K354 + pmet_MA-R01116 -> 12-oxo-20-carboxy-LTB4 + H+ + NADPH  (cytosol)
   Genes: Cbr3

552. (No3)
   1.1292e-06 prot_Q99LB2 + pmet_MA-R01116 -> 12-oxo-20-carboxy-LTB4 + H+ + NADPH  (cytosol)
   Genes: Dhrs4

553. (reversible) (No2)
   1.5518e-06 prot_Q8K354 + pmet_MA-R01116_REV -> 12-oxo-10,11-dihydro-20-COOH-LTB4 + NADP+  (cytosol)
   Genes: Cbr3

554. (reversible) (No3)
   1.5518e-06 prot_Q99LB2 + pmet_MA-R01116_REV -> 12-oxo-10,11-dihydro-20-COOH-LTB4 + NADP+  (cytosol)
   Genes: Dhrs4

555. (No2)
   0.00010808 prot_Q99N16 + pmet_MA-R01111 -> 12-oxo-20-trihydroxy-LTB4 + H2O + NADP+  (cytosol)
   Genes: Cyp4f18

556. MA-R01186
   5-oxo-(6E)-12-epi-LTB4 -> 5-oxo-12-HETE  (cytosol)

557. (reversible)
   5-oxo-12-HETE -> 5-oxo-(6E)-12-epi-LTB4  (cytosol)

558. (arm)
   5-oxo-(6E)-12-epi-LTB4 + H+ + NADPH -> pmet_MA-R01190  (cytosol)
   Genes: Cbr1 or Cbr3 or Dhrs4

559. (No1)
   1.5518e-06 prot_P48758 + pmet_MA-R01190 -> 6-trans-12-epi-LTB4 + NADP+  (cytosol)
   Genes: Cbr1

560. (reversible) (arm)
   6-trans-12-epi-LTB4 + NADP+ -> pmet_MA-R01190_REV  (cytosol)
   Genes: Cbr1 or Cbr3 or Dhrs4

561. (reversible) (No1)
   1.1292e-06 prot_P48758 + pmet_MA-R01190_REV -> 5-oxo-(6E)-12-epi-LTB4 + H+ + NADPH  (cytosol)
   Genes: Cbr1

562. (arm)
   5-oxo-(6E)-12-epi-LTB4 + H+ + NADPH -> pmet_MA-R01193  (cytosol)
   Genes: Cyp19a1 or Cyp1a1 or Cyp1a2 or Cyp1b1 or Cyp2a4 or Cyp2b13 or Cyp2b19 or Cyp2b9 or Cyp2c29 or Cyp2c38 or Cyp2c39 or Cyp2c55 or Cyp2c65 or Cyp2c66 or Cyp2d22 or Cyp2e1 or Cyp2f2 or Cyp2j6 or Cyp2j9 or Cyp2s1 or Cyp2u1 or Cyp3a13 or Cyp3a25 or Cyp3a57 or Cyp3a59 or Cyp4b1 or Cyp4f14 or Cyp4x1

563. (No1)
   0.00010808 prot_P28649 + pmet_MA-R01193 -> 6,7-dihydro-5-oxo-12-epi-LTB4 + NADP+  (cytosol)
   Genes: Cyp19a1

564. (reversible)
   6,7-dihydro-5-oxo-12-epi-LTB4 + H+ + NADPH -> 6,7-dihydro-12-epi-LTB4 + NADP+  (cytosol)

565. MA-R01197
   6,7-dihydro-12-epi-LTB4 + NADP+ -> 6,7-dihydro-5-oxo-12-epi-LTB4 + H+ + NADPH  (cytosol)

566. (reversible) (arm)
   6,7-dihydro-5-oxo-12-epi-LTB4 + NADP+ -> pmet_MA-R01193_REV  (cytosol)
   Genes: Cyp19a1 or Cyp1a1 or Cyp1a2 or Cyp1b1 or Cyp2a4 or Cyp2b13 or Cyp2b19 or Cyp2b9 or Cyp2c29 or Cyp2c38 or Cyp2c39 or Cyp2c55 or Cyp2c65 or Cyp2c66 or Cyp2d22 or Cyp2e1 or Cyp2f2 or Cyp2j6 or Cyp2j9 or Cyp2s1 or Cyp2u1 or Cyp3a13 or Cyp3a25 or Cyp3a57 or Cyp3a59 or Cyp4b1 or Cyp4f14 or Cyp4x1

567. (reversible) (No1)
   2.1701e-06 prot_P28649 + pmet_MA-R01193_REV -> 5-oxo-(6E)-12-epi-LTB4 + H+ + NADPH  (cytosol)
   Genes: Cyp19a1

568. (reversible) (No2)
   2.9551e-10 prot_P00184 + pmet_MA-R01193_REV -> 5-oxo-(6E)-12-epi-LTB4 + H+ + NADPH  (cytosol)
   Genes: Cyp1a1

569. (reversible) (No3)
   2.9551e-10 prot_P00186 + pmet_MA-R01193_REV -> 5-oxo-(6E)-12-epi-LTB4 + H+ + NADPH  (cytosol)
   Genes: Cyp1a2

570. (reversible) (No4)
   2.9551e-10 prot_Q64429 + pmet_MA-R01193_REV -> 5-oxo-(6E)-12-epi-LTB4 + H+ + NADPH  (cytosol)
   Genes: Cyp1b1

571. (reversible) (No5)
   2.1701e-06 prot_P15392 + pmet_MA-R01193_REV -> 5-oxo-(6E)-12-epi-LTB4 + H+ + NADPH  (cytosol)
   Genes: Cyp2a4

572. (reversible) (No6)
   2.1701e-06 prot_O55071 + pmet_MA-R01193_REV -> 5-oxo-(6E)-12-epi-LTB4 + H+ + NADPH  (cytosol)
   Genes: Cyp2b19

573. (reversible) (No7)
   2.1701e-06 prot_P12790 + pmet_MA-R01193_REV -> 5-oxo-(6E)-12-epi-LTB4 + H+ + NADPH  (cytosol)
   Genes: Cyp2b9

574. (reversible) (No8)
   2.1701e-06 prot_Q64458 + pmet_MA-R01193_REV -> 5-oxo-(6E)-12-epi-LTB4 + H+ + NADPH  (cytosol)
   Genes: Cyp2c29

575. (reversible) (No9)
   2.1701e-06 prot_P56655 + pmet_MA-R01193_REV -> 5-oxo-(6E)-12-epi-LTB4 + H+ + NADPH  (cytosol)
   Genes: Cyp2c38

576. (reversible) (No10)
   2.1701e-06 prot_P56656 + pmet_MA-R01193_REV -> 5-oxo-(6E)-12-epi-LTB4 + H+ + NADPH  (cytosol)
   Genes: Cyp2c39

577. (reversible) (No11)
   2.1701e-06 prot_Q9D816 + pmet_MA-R01193_REV -> 5-oxo-(6E)-12-epi-LTB4 + H+ + NADPH  (cytosol)
   Genes: Cyp2c55

578. (reversible) (No12)
   2.9394e-05 prot_Q05421 + pmet_MA-R01193_REV -> 5-oxo-(6E)-12-epi-LTB4 + H+ + NADPH  (cytosol)

579. (reversible) (No13)
   2.1701e-06 prot_P33267 + pmet_MA-R01193_REV -> 5-oxo-(6E)-12-epi-LTB4 + H+ + NADPH  (cytosol)

580. (reversible) (No14)
   2.1701e-06 prot_O54750 + pmet_MA-R01193_REV -> 5-oxo-(6E)-12-epi-LTB4 + H+ + NADPH  (cytosol)

581. (reversible) (No15)
   2.1701e-06 prot_Q9DBX6 + pmet_MA-R01193_REV -> 5-oxo-(6E)-12-epi-LTB4 + H+ + NADPH  (cytosol)
   Genes: Cyp2e1

582. (reversible) (No16)
   2.1701e-06 prot_Q9CX98 + pmet_MA-R01193_REV -> 5-oxo-(6E)-12-epi-LTB4 + H+ + NADPH  (cytosol)
   Genes: Cyp2f2

583. (reversible) (No17)
   2.1701e-06 prot_Q64464 + pmet_MA-R01193_REV -> 5-oxo-(6E)-12-epi-LTB4 + H+ + NADPH  (cytosol)
   Genes: Cyp2j6

584. (reversible) (No18)
   2.1701e-06 prot_O09158 + pmet_MA-R01193_REV -> 5-oxo-(6E)-12-epi-LTB4 + H+ + NADPH  (cytosol)

585. (reversible) (No19)
   2.1701e-06 prot_Q64462 + pmet_MA-R01193_REV -> 5-oxo-(6E)-12-epi-LTB4 + H+ + NADPH  (cytosol)
   Genes: Cyp2s1

586. (reversible) (No20)
   2.1701e-06 prot_Q9EP75 + pmet_MA-R01193_REV -> 5-oxo-(6E)-12-epi-LTB4 + H+ + NADPH  (cytosol)
   Genes: Cyp2u1

587. (reversible) (No21)
   2.1701e-06 prot_Q6A152 + pmet_MA-R01193_REV -> 5-oxo-(6E)-12-epi-LTB4 + H+ + NADPH  (cytosol)
   Genes: Cyp3a13

588. (reversible) (arm)
   6,7-dihydro-5-oxo-12-epi-LTB4 + ATP + CoA -> pmet_MA-R01200_REV  (cytosol)
   Genes: Acsbg1 or Acsbg2 or Acsl1 or Acsl3 or Acsl4 or Acsl5 or Acsl6 or Meikin or Slc27a2

589. (reversible) (No1)
   4.6296e-05 prot_Q99PU5 + pmet_MA-R01200_REV -> 5-oxo-12(S)-hydroxy-eicosa-(8E,10E,14Z)-trienoyl-CoA + AMP + PPi  (cytosol)
   Genes: Acsbg1

590. (arm)
   5-oxo-12(S)-hydroxy-eicosa-(8E,10E,14Z)-trienoyl-CoA + AMP + PPi -> pmet_MA-R01200  (cytosol)
   Genes: Acsbg1 or Acsbg2 or Acsl1 or Acsl3 or Acsl4 or Acsl5 or Acsl6 or Meikin or Slc27a2

591. (No1)
   4.6296e-05 prot_Q99PU5 + pmet_MA-R01200 -> 6,7-dihydro-5-oxo-12-epi-LTB4 + ATP + CoA  (cytosol)
   Genes: Acsbg1

592. (No2)
   4.6296e-05 prot_Q2XU92 + pmet_MA-R01200 -> 6,7-dihydro-5-oxo-12-epi-LTB4 + ATP + CoA  (cytosol)
   Genes: Acsbg2

593. (No3)
   4.6296e-05 prot_P41216 + pmet_MA-R01200 -> 6,7-dihydro-5-oxo-12-epi-LTB4 + ATP + CoA  (cytosol)
   Genes: Acsl1

594. (No4)
   4.6296e-05 prot_Q9CZW4 + pmet_MA-R01200 -> 6,7-dihydro-5-oxo-12-epi-LTB4 + ATP + CoA  (cytosol)
   Genes: Acsl3

595. (No5)
   4.6296e-05 prot_Q9QUJ7 + pmet_MA-R01200 -> 6,7-dihydro-5-oxo-12-epi-LTB4 + ATP + CoA  (cytosol)
   Genes: Acsl4

596. (No6)
   4.6296e-05 prot_Q8JZR0 + pmet_MA-R01200 -> 6,7-dihydro-5-oxo-12-epi-LTB4 + ATP + CoA  (cytosol)
   Genes: Acsl5

597. (No7)
   4.6296e-05 prot_Q91WC3 + pmet_MA-R01200 -> 6,7-dihydro-5-oxo-12-epi-LTB4 + ATP + CoA  (cytosol)
   Genes: Acsl6

598. (No8)
   4.6296e-05 prot_Q5F2C3 + pmet_MA-R01200 -> 6,7-dihydro-5-oxo-12-epi-LTB4 + ATP + CoA  (cytosol)
   Genes: Meikin

599. (No9)
   4.6296e-05 prot_O35488 + pmet_MA-R01200 -> 6,7-dihydro-5-oxo-12-epi-LTB4 + ATP + CoA  (cytosol)
   Genes: Slc27a2

600. (reversible) (No2)
   4.6296e-05 prot_Q2XU92 + pmet_MA-R01200_REV -> 5-oxo-12(S)-hydroxy-eicosa-(8E,10E,14Z)-trienoyl-CoA + AMP + PPi  (cytosol)
   Genes: Acsbg2

601. (reversible) (No3)
   4.6296e-05 prot_P41216 + pmet_MA-R01200_REV -> 5-oxo-12(S)-hydroxy-eicosa-(8E,10E,14Z)-trienoyl-CoA + AMP + PPi  (cytosol)
   Genes: Acsl1

602. (reversible) (No4)
   4.6296e-05 prot_Q9CZW4 + pmet_MA-R01200_REV -> 5-oxo-12(S)-hydroxy-eicosa-(8E,10E,14Z)-trienoyl-CoA + AMP + PPi  (cytosol)
   Genes: Acsl3

603. (reversible) (No5)
   4.6296e-05 prot_Q9QUJ7 + pmet_MA-R01200_REV -> 5-oxo-12(S)-hydroxy-eicosa-(8E,10E,14Z)-trienoyl-CoA + AMP + PPi  (cytosol)
   Genes: Acsl4

604. (reversible) (No6)
   4.6296e-05 prot_Q8JZR0 + pmet_MA-R01200_REV -> 5-oxo-12(S)-hydroxy-eicosa-(8E,10E,14Z)-trienoyl-CoA + AMP + PPi  (cytosol)
   Genes: Acsl5

605. (reversible) (No7)
   4.6296e-05 prot_Q91WC3 + pmet_MA-R01200_REV -> 5-oxo-12(S)-hydroxy-eicosa-(8E,10E,14Z)-trienoyl-CoA + AMP + PPi  (cytosol)
   Genes: Acsl6

606. (reversible) (No8)
   4.6296e-05 prot_Q5F2C3 + pmet_MA-R01200_REV -> 5-oxo-12(S)-hydroxy-eicosa-(8E,10E,14Z)-trienoyl-CoA + AMP + PPi  (cytosol)
   Genes: Meikin

607. (reversible) (No9)
   4.6296e-05 prot_O35488 + pmet_MA-R01200_REV -> 5-oxo-12(S)-hydroxy-eicosa-(8E,10E,14Z)-trienoyl-CoA + AMP + PPi  (cytosol)
   Genes: Slc27a2

608. (No2)
   0.00010808 prot_P00184 + pmet_MA-R01193 -> 6,7-dihydro-5-oxo-12-epi-LTB4 + NADP+  (cytosol)
   Genes: Cyp1a1

609. (No3)
   0.00010808 prot_P00186 + pmet_MA-R01193 -> 6,7-dihydro-5-oxo-12-epi-LTB4 + NADP+  (cytosol)
   Genes: Cyp1a2

610. (No4)
   0.00010808 prot_Q64429 + pmet_MA-R01193 -> 6,7-dihydro-5-oxo-12-epi-LTB4 + NADP+  (cytosol)
   Genes: Cyp1b1

611. (No5)
   0.00010808 prot_P15392 + pmet_MA-R01193 -> 6,7-dihydro-5-oxo-12-epi-LTB4 + NADP+  (cytosol)
   Genes: Cyp2a4

612. (No6)
   0.00010808 prot_O55071 + pmet_MA-R01193 -> 6,7-dihydro-5-oxo-12-epi-LTB4 + NADP+  (cytosol)
   Genes: Cyp2b19

613. (No7)
   0.00010808 prot_P12790 + pmet_MA-R01193 -> 6,7-dihydro-5-oxo-12-epi-LTB4 + NADP+  (cytosol)
   Genes: Cyp2b9

Subsystem: Leukotriene metabolism